Cardiolipin Biosynthesis CL(18:1(11Z)/16:0/22:5(4Z,7Z,10Z,13Z,16Z)/18:1(9Z)) (SMP0028446, PW029323)

Organism: Homo sapiens
Category: Metabolite Pathway / Metabolic

Reactions
1. NADH + Dihydroxyacetone phosphate + Hydrogen Ion => NAD + Glycerol 3-phosphate; catalyst: Glycerol-3-phosphate dehydrogenase [NAD(+)], cytoplasmic (GPD1)
2. Glycerol 3-phosphate + cis-Vaccenoyl-CoA => Coenzyme A + LPA(18:1(11Z)/0:0); catalyst: Glycerol-3-phosphate acyltransferase 1, mitochondrial (GPAM)
3. Palmityl-CoA + LPA(18:1(11Z)/0:0) => Coenzyme A + PA(18:1(11Z)/16:0); catalyst: 1-acyl-sn-glycerol-3-phosphate acyltransferase epsilon (AGPAT5)
4. Cytidine triphosphate + PA(18:1(11Z)/16:0) => CDP-DG(18:1(11Z)/16:0) + Pyrophosphate; catalyst: Phosphatidate cytidylyltransferase 2 (CDS2); EC 2.7.7.41
5. CDP-DG(18:1(11Z)/16:0) + Glycerol 3-phosphate => Cytidine monophosphate + PGP(18:1(11Z)/16:0); catalyst: CDP-diacylglycerol--glycerol-3-phosphate 3-phosphatidyltransferase, mitochondrial (PGS1); EC 2.7.8.5
6. Water + PGP(18:1(11Z)/16:0) => PG(18:1(11Z)/16:0) + Phosphate; catalyst: Phosphatidylglycerophosphatase and protein-tyrosine phosphatase 1 (PTPMT1)
7. PG(18:1(11Z)/16:0) + CDP-DG(22:5(4Z,7Z,10Z,13Z,16Z)/18:1(9Z)) => Cytidine monophosphate + CL(18:1(11Z)/16:0/22:5(4Z,7Z,10Z,13Z,16Z)/18:1(9Z)); catalyst: Cardiolipin synthase (CRLS1)

Linked pathways
Glycolysis via Dihydroxyacetone phosphate

Proteins
Phosphatidate cytidylyltransferase 2 (CDS2, O95674); Cardiolipin synthase (CRLS1, Q9UJA2); CDP-diacylglycerol--glycerol-3-phosphate 3-phosphatidyltransferase, mitochondrial (PGS1, Q32NB8); Glycerol-3-phosphate acyltransferase 1, mitochondrial (GPAM, Q9HCL2); Glycerol-3-phosphate dehydrogenase [NAD(+)], cytoplasmic (GPD1, P21695); Phosphatidylglycerophosphatase and protein-tyrosine phosphatase 1 (PTPMT1, Q8WUK0); 1-acyl-sn-glycerol-3-phosphate acyltransferase epsilon (AGPAT5, Q9NUQ2)

Metabolites
CDP-DG(18:1(11Z)/16:0); CDP-DG(22:5(4Z,7Z,10Z,13Z,16Z)/18:1(9Z)); CL(18:1(11Z)/16:0/22:5(4Z,7Z,10Z,13Z,16Z)/18:1(9Z)); Coenzyme A; Cytidine monophosphate; Cytidine triphosphate; Dihydroxyacetone phosphate; Glycerol 3-phosphate; Hydrogen Ion; LPA(18:1(11Z)/0:0); NAD; NADH; PA(18:1(11Z)/16:0); PG(18:1(11Z)/16:0); PGP(18:1(11Z)/16:0); Palmityl-CoA; Phosphate; Pyrophosphate; Water; cis-Vaccenoyl-CoA

Summary
Cardiolipin (CL) is an important component of the inner mitochondrial membrane where it constitutes about 20% of the total lipid composition. It is essential for the optimal function of numerous enzymes that are involved in mitochondrial energy metabolism. (Wikipedia) Cardiolipin biosynthesis occurs mainly in the mitochondria, but there also exists an alternative synthesis route for CDP-diacylglycerol that takes place in the endoplasmic reticulum. This second route may supplement this pathway. All membrane-localized enzymes are coloured dark green in the image. First, dihydroxyacetone phosphate (or glycerone phosphate) from glycolysis is used by the cytosolic enzyme glycerol-3-phosphate dehydrogenase [NAD(+)] to synthesize sn-glycerol 3-phosphate. Second, the mitochondrial outer membrane enzyme glycerol-3-phosphate acyltransferase esterifies an acyl-group to the sn-1 position of sn-glycerol 3-phosphate to form 1-acyl-sn-glycerol 3-phosphate (lysophosphatidic acid or LPA). Third, the enzyme 1-acyl-sn-glycerol-3-phosphate acyltransferase converts LPA into phosphatidic acid (PA or 1,2-diacyl-sn-glycerol 3-phosphate) by esterifying an acyl-group to the sn-2 position of the glycerol backbone. PA is then transferred to the inner mitochondrial membrane to continue cardiolipin synthesis. Fourth, magnesium-dependent phosphatidate cytidylyltransferase catalyzes the conversion of PA into CDP-diacylglycerol. Fifth, CDP-diacylglycerol--glycerol-3-phosphate 3-phosphatidyltransferase synthesizes phosphatidylglycerophosphate (PGP). Sixth, phosphatidylglycerophosphatase and protein-tyrosine phosphatase dephosphorylates PGP to form phosphatidylglycerol (PG). Last, cardiolipin synthase catalyzes the synthesis of cardiolipin by transferring a phosphatidyl group from a second CDP-diacylglycerol to PG. It requires a divalent metal cation cofactor.

References
PMID 16678169, PMID 21173190, PMID 22409430, PMID 18238778, PMID 16460752, PMID 24549054, PMID 7772607, PMID 14702039, PMID 17974005